One subsystem of bin9_IDBA_re-assembly_contigs.fa_assembly.RAST.mdl (vicru93/Community-scale-metabolic-modelling-in-AD), a genome-scale metabolic model of an organism or community that the file does not name: 9 reactions and 4 genes.
The model file names no subsystems; reactions are grouped by the subsystem or pathway that their identifiers have in BiGG, VMH, KEGG or MetaCyc, so a group may be only a fragment of its pathway.

reaction | equation | compartment | EC | gene rule | PMID
L-Tyrosine:2-oxoglutarate aminotransferase | 2-Oxoglutarate + L-Tyrosine ⇌ L-Glutamate + p-hydroxyphenylpyruvate | cytosol | 2.6.1.57, 2.6.1.1, 2.6.1.9, 2.6.1.5 | (bin9_IDBA_re-assembly_contigs.fa_assembly.RAST.CDS.1606 and bin9_IDBA_re-assembly_contigs.fa_assembly.RAST.CDS.1606_mRNA and bin9_IDBA_re-assembly_contigs.fa_assembly.RAST.CDS.1504 and bin9_IDBA_re-assembly_contigs.fa_assembly.RAST.CDS.1210) or bin9_IDBA_re-assembly_contigs.fa_assembly.RAST.CDS.1504 | -
all-trans-octaprenyl-diphosphate:4-hydroxybenzoate 3-octaprenyltransferase | 4-Hydroxybenzoate + Farnesylfarnesylgeraniol → 3-Octaprenyl-4-hydroxybenzoate + PPi + H+ | cytosol | 2.5.1.-, 2.5.1.39 | - | -
3-octaprenyl-4-hydroxybenzoate carboxy-lyase | H+ + 3-Octaprenyl-4-hydroxybenzoate → CO2 + 2-Octaprenylphenol | cytosol | 4.1.1.- | - | -
Chorismate hydroxymutase | Chorismate → Isochorismate | cytosol | 5.4.99.6, 5.4.4.2 | - | -
2-succinyl-5-enolpyruvyl-6-hydroxy-3-cyclohexene-1-carboxylate synthase | Isochorismate + 2-Oxoglutarate + H+ → CO2 + 2-Succinyl-5-enolpyruvyl-6-hydroxy-3-cyclohexene-1-carboxylate | cytosol | 2.2.1.9 | - | -
2-succinyl-6-hydroxy-2,4-cyclohexadiene-1-carboxylate synthase | 2-Succinyl-5-enolpyruvyl-6-hydroxy-3-cyclohexene-1-carboxylate → SHCHC + Pyruvate | cytosol | 4.2.99.20 | - | -
(1R,6R)-6-hydroxy-2-succinylcyclohexa-2,4-diene-1-carboxylate hydrolyase (2-succinylbenzoate-forming) | SHCHC → H2O + Succinylbenzoate | cytosol | 4.2.1.113 | - | -
O-Succinylbenzoate:CoA ligase (AMP-forming) | Succinylbenzoate + ATP + CoA → PPi + AMP + H+ + Succinylbenzoyl-CoA | cytosol | 6.2.1.26 | - | -
S-adenosyl-L-methionine:3-(all-trans-octaprenyl)benzene-1,2-diol 2-O-methyltransferase | S-Adenosyl-L-methionine + 2-Octaprenyl-6-hydroxyphenol → S-Adenosyl-homocysteine + H+ + 2-Octaprenyl-6-methoxyphenol | cytosol | 2.1.1.222 | - | -

Subsystem: Ubiquinone and other terpenoid-quinone biosynthesis